One subsystem of KBase model GCF_000166415.1, a genome-scale metabolic model of Halanaerobium hydrogeniformans: 7 reactions and 10 genes.
The model file names no subsystems; reactions are grouped by the subsystem or pathway that their identifiers have in BiGG, VMH, KEGG or MetaCyc, so a group may be only a fragment of its pathway.

1. Cadmium-translocating P-type ATPase, EC 3.6.3.3, 3.6.3.46, 3.A.3.-.-
   H2O [cytosol] + ATP [cytosol] + Cd2+ [cytosol] -> ADP [cytosol] + Phosphate [cytosol] + H+ [cytosol] + Cd2+ [extracellular space]
   Genes: HALSA_RS05505 and HALSA_RS08655

2. iron (II) transport via ABC system
   H2O [cytosol] + ATP [cytosol] + Fe2+ [extracellular space] -> ADP [cytosol] + Phosphate [cytosol] + H+ [cytosol] + Fe2+ [cytosol]
   Genes: HALSA_RS10475

3. phosphate-transporting ATPase, EC 3.6.3.27, 3.A.1.7.-, 7.3.2.1
   H2O [cytosol] + ATP [cytosol] + Phosphate [extracellular space] <-> ADP [cytosol] + 2 Phosphate [cytosol] + H+ [cytosol]
   Genes: HALSA_RS10325 and HALSA_RS10330 and HALSA_RS10320 and HALSA_RS10335

4. zinc transport via ABC system, EC 3.A.1.15.-, 7.2.2.s
   H2O [cytosol] + ATP [cytosol] + Zn2+ [extracellular space] -> ADP [cytosol] + Phosphate [cytosol] + Zn2+ [cytosol] + H+ [cytosol]
   Genes: HALSA_RS01405 and HALSA_RS01415 and HALSA_RS07655

5. ATP phosphohydrolase (ferric-ion-transporting), EC 3.6.3.30, 7.2.2.e
   H2O [cytosol] + ATP [cytosol] + fe3 [extracellular space] -> ADP [cytosol] + Phosphate [cytosol] + H+ [cytosol] + fe3 [cytosol]

6. Mercury (Hg+2) ABC transporter
   H2O [cytosol] + ATP [cytosol] + Hg2+ [cytosol] -> ADP [cytosol] + Phosphate [cytosol] + H+ [cytosol] + Hg2+ [extracellular space]
   Genes: HALSA_RS05505 and HALSA_RS08655

7. Hydrogen sulfide oxidation
   Sulfate + H+ -> 2 O2 + H2S  (cytosol)

Subsystem: Inorganic Ion Transport and Metabolism